Lactobacillus crispatus strain 240_LCRI (Tjmoutinho/Lactobacillus): Vitamin B6 metabolism
Organism: Lactobacillus crispatus
6 reactions and 4 genes.
The model file names no subsystems; reactions are grouped by the subsystem or pathway that their identifiers have in BiGG, VMH, KEGG or MetaCyc, so a group may be only a fragment of its pathway.

reaction | equation | compartment | EC | gene rule | PMID
D-erythrose 4-phosphate:NAD+ oxidoreductase | H2O + NAD + D-Erythrose4-phosphate => NADH + 2 H+ + 4-Phosphoerythronate | cytosol | 1.2.1.72 | 47770_._25_._peg_._1124 | -
ATP:pyridoxal 5'-phosphotransferase | ATP + Pyridoxal <=> ADP + Pyridoxal phosphate + H+ | cytosol | 2.7.1.35 | 47770_._25_._peg_._611 or 47770_._25_._peg_._1359 | -
O-Phospho-4-hydroxy-L-threonine phospho-lyase (adding water) | H2O + 4-(Phosphonooxy)-threonine => Phosphate + 4-Hydroxy-L-threonine | cytosol | 4.2.3.1 | 47770_._25_._peg_._1357 | -
ATP:pyridoxine 5'-phosphotransferase | ATP + Pyridoxol <=> ADP + H+ + Pyridoxine phosphate | cytosol | 2.7.1.-, 2.7.1.35 | 47770_._25_._peg_._611 or 47770_._25_._peg_._1359 | -
ATP:pyridoxal 5'-phosphotransferase | ATP + PM <=> ADP + H+ + Pyridoxamine phosphate | cytosol | 2.7.1.35 | 47770_._25_._peg_._611 or 47770_._25_._peg_._1359 | -
Pyridoxal 5-phosphate synthase | L-Glutamine + Glyceraldehyde3-phosphate + D-Ribulose5-phosphate => 3 H2O + Phosphate + Pyridoxal phosphate + L-Glutamate + H+ | cytosol | - | - | -